Glycerolipid metabolism in Gardnerella vaginalis
Subsystem of 2702.435 (emmamglass/bacterialvaginosis_interactions), a genome-scale metabolic model of Gardnerella vaginalis. It holds 6 reactions and 7 genes.
The model file names no subsystems; reactions are grouped by the subsystem or pathway that their identifiers have in BiGG, VMH, KEGG or MetaCyc, so a group may be only a fragment of its pathway.
Identifiers like gvh:HMPREF9231_0959 are KEGG genes, often of other species, which seem to stand in for this genome's matching genes.

1. Sn-Glycerol-3-Phosphate Phosphohydrolase, EC 3.1.3.21
   Glycerol-3-phosphate + H2O => Glycerol + Phosphate  (cytosol)
   Genes: gvh:HMPREF9231_0959 or goq:ACH46_11765

2. Phosphatidylglycerol:Membrane-Derived-Oligosaccharide-D-Glucose Glycerophosphotransferase, EC 2.7.8.20
   Diglucosyl-diacylglycerol + Phosphatidylglycerol <=> Glycerophosphoglycoglycerolipid + 1,2-Diacyl-sn-glycerol  (cytosol)
   Genes: ctet:BN906_02139

3. ATP:1,2-diacylglycerol 3-phosphotransferase, EC 2.7.1.107
   ATP + 1,2-Diacyl-sn-glycerol <=> 1,2-diacyl-sn-glycerol 3-phosphate + ADP + H+  (cytosol)
   Genes: apr:Apre_0330 or bdn:BBDE_0462

4. UDPglucose:1,2-diacylglycerol 3-D-glucosyltransferase, EC 2.4.1.157, 2.4.1.336
   UDP-glucose + 1,2-Diacyl-sn-glycerol <=> Glcbeta1->3acyl2Gro + UDP  (cytosol)
   Genes: gvg:HMPREF0421_20434

5. Diacylglycerol Acylhydrolase, EC 3.1.1.3, 3.1.1.79
   H2O + 1,2-Diacyl-sn-glycerol <=> Glyceride + Carboxylic acid + H+  (cytosol)
   Genes: pbw:D172_005850

6. Triacylglycerol acylhydrolase, EC 3.1.1.3
   Triglyceride + H2O <=> 1,2-Diacyl-sn-glycerol + Fatty acid + H+  (cytosol)
   Genes: pbw:D172_005850

Genes: gvh:HMPREF9231_0959, goq:ACH46_11765, ctet:BN906_02139, apr:Apre_0330, bdn:BBDE_0462, gvg:HMPREF0421_20434, pbw:D172_005850